One subsystem of M_barkeri_model_iMG746_trimmed (PhysiCelldFBA/PhysiCelldFBA), a genome-scale metabolic model of an organism or community that the file does not name: 11 reactions and 12 genes.

reaction | equation | compartment | EC | gene rule | PMID
phosphoribosylpyrophosphate synthetase | ATP + alpha-D-Ribose-5-phosphate ⇌ AMP + H + 5-Phospho-alpha-D-ribose-1-diphosphate | cytoplasm | 2.7.6.1 | Mbar_A0363 | -
ATP phosphoribosyltransferase | ATP + 5-Phospho-alpha-D-ribose-1-diphosphate → Diphosphate + 1-5-Phosphoribosyl-ATP | cytoplasm | 2.4.2.17 | Mbar_A1312 | -
phosphoribosyl ATP pyrophosphatase | H2O + 1-5-Phosphoribosyl-ATP → H + Diphosphate + 1-5-Phosphoribosyl-AMP | cytoplasm | 3.6.1.31 | Mbar_A2166 | -
phosphoribosyl AMP cyclohydrolase | H2O + 1-5-Phosphoribosyl-AMP → 1-5-Phosphoribosyl-5-5-phosphoribosylamino-methylideneaminoimidazole-4-carboxamide | cytoplasm | 3.5.4.19 | Mbar_A3654 | -
1 5 phosphoribosyl 5 5 phosphoribosylamino methylideneamino imidazole 4 carboxamide isomerase irreversible | 1-5-Phosphoribosyl-5-5-phosphoribosylamino-methylideneaminoimidazole-4-carboxamide → 5-5-phospho-1-deoxyribulos-1-ylamino-methylideneamino-1-5-phosphoribosyl-imidazole-4-carboxamide | cytoplasm | - | Mbar_A1100 or Mbar_A1311 | -
Imidazole glycerol 3 phosphate synthase | L-Glutamine + 5-5-phospho-1-deoxyribulos-1-ylamino-methylideneamino-1-5-phosphoribosyl-imidazole-4-carboxamide → 5-Amino-1-5-Phospho-D-ribosyl-imidazole-4-carboxamide + D-erythro-1-Imidazol-4-yl-glycerol-3-phosphate + L-Glutamate + H | cytoplasm | 2.4.2.-, 4.1.3.-, 4.3.2. | Mbar_A1514 and Mbar_A3476 | -
imidazoleglycerol phosphate dehydratase | D-erythro-1-Imidazol-4-yl-glycerol-3-phosphate → H2O + 3-Imidazol-4-yl-2-oxopropyl-phosphate | cytoplasm | 4.2.1.19 | Mbar_A1310 | -
histidinol phosphate transaminase | L-Glutamate + 3-Imidazol-4-yl-2-oxopropyl-phosphate → 2-Oxoglutarate + L-Histidinol-phosphate | cytoplasm | 2.6.1.9 | Mbar_A0872 | -
histidinol phosphatase | H2O + L-Histidinol-phosphate → L-Histidinol + Phosphate | cytoplasm | 3.1.3.15 | Mbar_A1310 | -
histidinol dehydrogenase | H2O + L-Histidinol + 2 Nicotinamide-adenine-dinucleotide → 3 H + L-Histidine + 2 Nicotinamide-adenine-dinucleotide--reduced | cytoplasm | 1.1.1.23 | Mbar_A3507 | -
ribose 5 phosphate isomerase | alpha-D-Ribose-5-phosphate ⇌ D-Ribulose-5-phosphate | cytoplasm | 5.3.1.6 | Mbar_A3172 | -

Genes: Mbar_A1312, Mbar_A3507, Mbar_A1310, Mbar_A0872, Mbar_A1514, Mbar_A3476, Mbar_A3654, Mbar_A2166, Mbar_A1100, Mbar_A1311, Mbar_A0363, Mbar_A3172

Subsystem: Histidine Metabolism